GCF_019125695.1 (pascalaldo/bigg_models_data): Amino Acid Metabolism
Organism: an organism or community that the file does not name
28 reactions and 6 genes.
The model file names no subsystems; reactions are grouped by the subsystem or pathway that their identifiers have in BiGG, VMH, KEGG or MetaCyc, so a group may be only a fragment of its pathway.

1. Aminopeptidase
   Gly asn L + H2O ⇌ L-Asparagine + Glycine  (cytosol)
   Genes: CLOINNGCF_019125695_08060

2. Aminopeptidase
   Gly asp L + H2O ⇌ L-Aspartate + Glycine  (cytosol)
   Genes: CLOINNGCF_019125695_08060

3. Aminopeptidase
   Ala L asp L + H2O ⇌ L-Alanine + L-Aspartate  (cytosol)
   Genes: CLOINNGCF_019125695_08060

4. L-alanine dehydrogenase, EC 1.4.1.1
   L-Alanine + H2O + Nicotinamide adenine dinucleotide → H+ + Nicotinamide adenine dinucleotide - reduced + Ammonium + Pyruvate  (cytosol)
   Genes: CLOINNGCF_019125695_10290

5. Aminopeptidase
   Ala-Gln + H2O ⇌ L-Alanine + L-Glutamine  (cytosol)
   Genes: CLOINNGCF_019125695_08060

6. Aminopeptidase
   H2O + H+ + Met L ala L C8H16N2O3S ⇌ L-Alanine + L-Methionine  (cytosol)
   Genes: CLOINNGCF_019125695_08060

7. Aminopeptidase
   Ala-L-Thr-L + H2O ⇌ L-Alanine + L-Threonine  (cytosol)
   Genes: CLOINNGCF_019125695_08060

8. Aminopeptidase
   L-alanylglycine + H2O ⇌ L-Alanine + Glycine  (cytosol)
   Genes: CLOINNGCF_019125695_08060

9. Aminopeptidase
   Ala L glu L + H2O ⇌ L-Alanine + L-Glutamate  (cytosol)
   Genes: CLOINNGCF_019125695_08060

10. Aminopeptidase
   Ala-Leu + H2O ⇌ L-Alanine + L-Leucine  (cytosol)
   Genes: CLOINNGCF_019125695_08060

11. Aminopeptidase
   Ala-His + H2O ⇌ L-Alanine + L-Histidine  (cytosol)
   Genes: CLOINNGCF_019125695_08060

12. Gly-Leu aminopeptidase
   Gly-Leu + H2O ⇌ Glycine + L-Leucine + H+  (cytosol)
   Genes: CLOINNGCF_019125695_08060

13. Aminopeptidase
   Gly-Gln + H2O ⇌ L-Glutamine + Glycine  (cytosol)
   Genes: CLOINNGCF_019125695_08060

14. Carbamoyl-phosphate synthase (glutamine-hydrolysing)
   2 ATP + L-Glutamine + H2O + Bicarbonate → 2 ADP + Carbamoyl phosphate + L-Glutamate + 2 H+ + Phosphate  (cytosol)
   Genes: CLOINNGCF_019125695_01000 and CLOINNGCF_019125695_01005

15. Aminopeptidase
   Gly glu L + H2O ⇌ L-Glutamate + Glycine  (cytosol)
   Genes: CLOINNGCF_019125695_08060

16. Ornithine transacetylase, EC 2.3.1.35
   N2-Acetyl-L-ornithine + L-Glutamate ⇌ N-Acetyl-L-glutamate + Ornithine  (cytosol)
   Genes: CLOINNGCF_019125695_09595

17. Aminopeptidase
   Gly-Met + H2O ⇌ Glycine + L-Methionine  (cytosol)
   Genes: CLOINNGCF_019125695_08060

18. Gly-Cys aminopeptidase
   Gly-Cys + H2O ⇌ L-Cysteine + Glycine + H+  (cytosol)
   Genes: CLOINNGCF_019125695_08060

19. Gly-Phe aminopeptidase
   Gly-Phe + H2O ⇌ Glycine + L-Phenylalanine + H+  (cytosol)
   Genes: CLOINNGCF_019125695_08060

20. Gly-Try aminopeptidase
   Gly-Tyr + H2O ⇌ Glycine + L-Tyrosine + H+  (cytosol)
   Genes: CLOINNGCF_019125695_08060

21. Pyridoxal-5-phosphate synthase
   Glyceraldehyde 3-phosphate + L-Glutamine + D-Ribulose 5-phosphate → L-Glutamate + 3 H2O + H+ + Phosphate + Pyridoxal 5'-phosphate  (cytosol)

22. Phospho-threonine phosphatase
   H2O + L-Threonine O-3-phosphate ⇌ Phosphate + L-Threonine  (cytosol)
   Genes: CLOINNGCF_019125695_15800

23. L-Aspartate 2-oxoglutarate aminotransferase
   L-Arogenate + Oxaloacetate ⇌ L-Aspartate + Prephenate + H+  (cytosol)

24. Aminopeptidase
   Gly pro L C7H12N2O3 + H2O → Glycine + H+ + L-Proline  (cytosol)
   Genes: CLOINNGCF_019125695_08060

25. Aminopeptidase
   H2O + Proline-histidine-glutamine tripeptide → L-Glutamate + L-Histidine + L-Proline  (cytosol)
   Genes: CLOINNGCF_019125695_08060

26. Aminopeptidase
   H2O + Lysine-glutamine-glycine tripeptide → L-Glutamate + Glycine + L-Lysine  (cytosol)
   Genes: CLOINNGCF_019125695_08060

27. Aminopeptidase
   Glycine-glycine-glutamine tripeptide + H2O → L-Glutamine + 2 Glycine  (cytosol)
   Genes: CLOINNGCF_019125695_08060

28. Aminopeptidase
   H2O + Serine-glutamine-glycine tripeptide → L-Glutamate + Glycine + L-Serine  (cytosol)
   Genes: CLOINNGCF_019125695_08060

Genes: CLOINNGCF_019125695_10290, CLOINNGCF_019125695_08060, CLOINNGCF_019125695_01000, CLOINNGCF_019125695_01005, CLOINNGCF_019125695_09595, CLOINNGCF_019125695_15800